Starch and sucrose metabolism in Streptococcus agalactiae GB00911
Subsystem of AGORA2 Streptococcus agalactiae GB00911, a genome-scale metabolic model of Streptococcus agalactiae GB00911, version 2.01. It holds 19 reactions and 13 genes.

1. beta-fructofuranosidase (FFSD), EC 3.2.1.26
   H2O + Sucrose 6-phosphate => D-Fructose + D-Glucose 6-phosphate  (cytosol)

2. glycogen synthase (ADPGlc) (GLCS1), EC 2.4.1.21
   ADP alpha-D-glucoside(2-) => ADP + Glycogen + H+  (cytosol)
   Genes: SAG0356_RS119390

3. glycogen phosphorylase (GLCP)
   Glycogen + phosphate => D-Glucose 1-phosphate  (cytosol)
   Genes: SAG0356_RS119555 or glgP [WP_000197731.1]

4. 3 phospho D glyceroyl phosphate alpha D glucose 1 phosphate 6 phosphotransferase (G16BPSi)
   3-Phospho-D-glyceroyl phosphate + D-Glucose 1-phosphate => 3-Phospho-D-glycerate + Alpha-D-Glucose 1,6-bisphosphate  (cytosol)
   Genes: WP_000820830.1 or SAG0356_RS114880

5. D Glucose 1 phosphate D glucose 1 phosphate 6 phosphotransferase irreversible (G1PPTi)
   2 D-Glucose 1-phosphate + H+ => Alpha-D-Glucose 1,6-bisphosphate + D-glucose  (cytosol)
   Genes: WP_001062640.1

6. Sucrose:sucrose 1F-beta-D-fructosyltransferase (S1FBFRCTSLT)
   2 Sucrose <=> 1F-beta-D-Fructosylsucrose + D-glucose  (cytosol)
   Genes: SAG0356_RS113495 or WP_000276178.1

7. Maltodextrin phosphorylase (maltopentaose) (MLTP1), EC 2.4.1.1
   maltopentaose + phosphate <=> D-Glucose 1-phosphate + Maltotetraose  (cytosol)
   Genes: SAG0356_RS119555 or glgP [WP_000197731.1]

8. Maltodextrin phosphorylase (maltohexaose) (MLTP2), EC 2.4.1.1
   Maltohexaose + phosphate <=> D-Glucose 1-phosphate + maltopentaose  (cytosol)
   Genes: glgP [WP_000197731.1] or SAG0356_RS119555

9. Maltodextrin phosphorylase (maltoheptaose) (MLTP3), EC 2.4.1.1
   maltoheptaose + phosphate <=> D-Glucose 1-phosphate + Maltohexaose  (cytosol)
   Genes: glgP [WP_000197731.1] or SAG0356_RS119555

10. Amylomaltase (maltohexaose) (AMALT4), EC 2.4.1.25
   Maltose + Maltohexaose => D-glucose + maltoheptaose  (cytosol)
   Genes: SAG0356_RS119550

11. Amylomaltase (maltopentaose) (AMALT3), EC 2.4.1.25
   Maltose + maltopentaose => D-glucose + Maltohexaose  (cytosol)
   Genes: SAG0356_RS119550

12. Amylomaltase (maltotetraose) (AMALT2), EC 2.4.1.25
   Maltose + Maltotetraose => D-glucose + maltopentaose  (cytosol)
   Genes: SAG0356_RS119550

13. maltose-6-phosphate hydrolase (MALT6PH), EC 3.2.1.122
   H2O + Maltose 6-phosphate => D-Glucose 6-phosphate + D-glucose  (cytosol)

14. Maltodextrin Glucosidase (Maltotriose) (MLTG1), EC 3.2.1.20
   H2O + maltotriose => D-glucose + Maltose  (cytosol)

15. Amylomaltase (maltotriose) (AMALT1), EC 2.4.1.25
   Maltose + maltotriose => D-glucose + Maltotetraose  (cytosol)
   Genes: SAG0356_RS119550

16. maltose O-acetyltransferase (MALTATr), EC 2.3.1.79
   Acetyl-CoA + Maltose <=> Acetyl-maltose + CoA  (cytosol)
   Genes: SAG0356_RS115215

17. pullulane hydrolysis by alpha-1,6 pullulanase and alpha-amylase (PULLe), EC 3.2.1.41
   399 H2O + pullulan (n=1200 repeat units, alpha-1,4 and alph-1,6 bounds) => 400 maltotriose  (extracellular space)

18. trehalose-6-phosphate hydrolase (TRE6PH), EC 3.2.1.93
   H2O + alpha,alpha-Trehalose 6-phosphate => D-Glucose 6-phosphate + D-glucose  (cytosol)
   Genes: SAG0356_RS113740

19. Alpha, Alpha-Trehalase (TREH), EC 3.2.1.28
   H2O + Trehalose => 2 D-glucose  (cytosol)
   Genes: SAG0356_RS111805 or WP_000966715.1

Genes: SAG0356_RS119550, WP_000820830.1, SAG0356_RS114880, WP_001062640.1, SAG0356_RS119555, glgP, SAG0356_RS119390, SAG0356_RS115215, SAG0356_RS113495, WP_000276178.1, SAG0356_RS113740, SAG0356_RS111805, WP_000966715.1